# Biosynthesis of amino acids - Bacillus freudenreichii
KEGG pathway bfd01230
Organism: Bacillus freudenreichii (Prokaryotes > Bacteria > Bacilli > Bacillus)
The steps and any description are KEGG's general ones. This genome's genes are matched to them by orthology.
Class: Pathway map

## Valine/isoleucine biosynthesis, pyruvate => valine / 2-oxobutanoate => isoleucine (module M00019, complete in this genome)
Step 1: Pyruvate => (S)-2-Acetolactate. (S)-2-Acetolactate + CO2 <=> 2 Pyruvate (R00226, EC 2.2.1.6). Catalysed by acetolactate synthase I/II/III large subunit: ilvB_1 (NCTC4823_00245), ilvG_1 (NCTC4823_00359), ilvB_2 (NCTC4823_00492), mdlC (NCTC4823_00767), ilvG_2 (NCTC4823_00844), ilvI (NCTC4823_03636); acetolactate synthase I/III small subunit: ilvH (NCTC4823_00493).
Step 2: (S)-2-Acetolactate <=> 3-Hydroxy-3-methyl-2-oxobutanoic acid (R05071, EC 1.1.1.86). Catalysed by ketol-acid reductoisomerase: ilvC (NCTC4823_00494).
Step 3: 3-Hydroxy-3-methyl-2-oxobutanoic acid => (R)-2,3-Dihydroxy-3-methylbutanoate. (R)-2,3-Dihydroxy-3-methylbutanoate + NADP+ <=> 3-Hydroxy-3-methyl-2-oxobutanoic acid + NADPH + H+ (R04440, EC 1.1.1.86). Catalysed by ketol-acid reductoisomerase: ilvC.
  Alternative to steps 2-3: (S)-2-Acetolactate => (R)-2,3-Dihydroxy-3-methylbutanoate. (R)-2,3-Dihydroxy-3-methylbutanoate + NADP+ <=> (S)-2-Acetolactate + NADPH + H+ (R04439, EC 1.1.1.86). Catalysed by ketol-acid reductoisomerase: ilvC.
Step 4: (R)-2,3-Dihydroxy-3-methylbutanoate => 3-Methyl-2-oxobutanoic acid. (R)-2,3-Dihydroxy-3-methylbutanoate <=> 3-Methyl-2-oxobutanoic acid + H2O (R04441, EC 4.2.1.9). Catalysed by dihydroxy-acid dehydratase: ilvD (NCTC4823_00490).
Step 5: 3-Methyl-2-oxobutanoic acid <=> L-Valine. L-Valine + 2-Oxoglutarate <=> 3-Methyl-2-oxobutanoic acid + L-Glutamate (R01214, EC 2.6.1.42). Catalysed by branched-chain amino acid aminotransferase: ilvE (NCTC4823_00489), ilvK (NCTC4823_02240).
Step 6: New starting compound: 2-Oxobutanoate => (S)-2-Aceto-2-hydroxybutanoate. Pyruvate + 2-Oxobutanoate <=> (S)-2-Aceto-2-hydroxybutanoate + CO2 (R08648, EC 2.2.1.6). Catalysed by acetolactate synthase I/II/III large subunit: ilvB_1, ilvG_1, ilvB_2, mdlC, ilvG_2, ilvI; acetolactate synthase I/III small subunit: ilvH.
Step 7: (S)-2-Aceto-2-hydroxybutanoate <=> (R)-3-Hydroxy-3-methyl-2-oxopentanoate (R05069, EC 1.1.1.86). Catalysed by ketol-acid reductoisomerase: ilvC.
Step 8: (R)-3-Hydroxy-3-methyl-2-oxopentanoate => (R)-2,3-Dihydroxy-3-methylpentanoate. (R)-2,3-Dihydroxy-3-methylpentanoate + NADP+ <=> (R)-3-Hydroxy-3-methyl-2-oxopentanoate + NADPH + H+ (R05068, EC 1.1.1.86). Catalysed by ketol-acid reductoisomerase: ilvC.
Step 9: (R)-2,3-Dihydroxy-3-methylpentanoate => (S)-3-Methyl-2-oxopentanoic acid. (R)-2,3-Dihydroxy-3-methylpentanoate <=> (S)-3-Methyl-2-oxopentanoic acid + H2O (R05070, EC 4.2.1.9). Catalysed by dihydroxy-acid dehydratase: ilvD.
Step 10: (S)-3-Methyl-2-oxopentanoic acid <=> L-Isoleucine. L-Isoleucine + 2-Oxoglutarate <=> (S)-3-Methyl-2-oxopentanoic acid + L-Glutamate (R02199, EC 2.6.1.42). Catalysed by branched-chain amino acid aminotransferase: ilvE, ilvK.

## Methionine biosynthesis, aspartate => homoserine => methionine (module M00017, complete in this genome)
Step 1: L-Aspartate => 4-Phospho-L-aspartate. ATP + L-Aspartate <=> ADP + 4-Phospho-L-aspartate (R00480, EC 2.7.2.4). Catalysed by aspartate kinase: lysC (NCTC4823_01428), dapG (NCTC4823_02433).
Step 2: 4-Phospho-L-aspartate => L-Aspartate 4-semialdehyde. L-Aspartate 4-semialdehyde + Orthophosphate + NADP+ <=> 4-Phospho-L-aspartate + NADPH + H+ (R02291, EC 1.2.1.11). Catalysed by aspartate-semialdehyde dehydrogenase: asd (NCTC4823_02434).
Step 3: L-Aspartate 4-semialdehyde => L-Homoserine. L-Homoserine + NAD+ <=> L-Aspartate 4-semialdehyde + NADH + H+ (R01773, EC 1.1.1.3). Catalysed by homoserine dehydrogenase: hom (NCTC4823_03078). Alternatively: L-Homoserine + NADP+ <=> L-Aspartate 4-semialdehyde + NADPH + H+ (R01775, EC 1.1.1.3). Catalysed by homoserine dehydrogenase: hom.
Step 4: L-Homoserine => O-Succinyl-L-homoserine. Succinyl-CoA + L-Homoserine <=> CoA + O-Succinyl-L-homoserine (R01777, EC 2.3.1.46). Catalysed by homoserine O-succinyltransferase/O-acetyltransferase: metA (NCTC4823_02263).
Step 5: O-Succinyl-L-homoserine => L-Cystathionine. O-Succinyl-L-homoserine + L-Cysteine <=> L-Cystathionine + Succinate (R03260, EC 2.5.1.48). Catalysed by cystathionine gamma-synthase: metC (NCTC4823_02000), metB (NCTC4823_03282).
Step 6: From the product of step 3: L-Homoserine => O-Phospho-L-homoserine. ATP + L-Homoserine <=> ADP + O-Phospho-L-homoserine (R01771, EC 2.7.1.39). Catalysed by homoserine kinase: thrB (NCTC4823_03080).
Step 7: O-Phospho-L-homoserine => L-Cystathionine. Reaction R13363. No gene is listed for this step.
Step 8: L-Cystathionine => L-Homocysteine. L-Cystathionine + H2O <=> L-Homocysteine + Ammonia + Pyruvate (R01286, EC 4.4.1.13). Catalysed by cysteine-S-conjugate beta-lyase: patB (NCTC4823_01120).
Step 9: L-Homocysteine => L-Methionine. 5-Methyltetrahydrofolate + L-Homocysteine <=> Tetrahydrofolate + L-Methionine (R00946, EC 2.1.1.13). Catalysed by methionine synthase / methylenetetrahydrofolate reductase (NADH): yitJ (NCTC4823_02001). Alternatively: 5-Methyltetrahydropteroyltri-L-glutamate + L-Homocysteine <=> Tetrahydropteroyltri-L-glutamate + L-Methionine (R04405, EC 2.1.1.14). Catalysed by 5-methyltetrahydropteroyltriglutamate--homocysteine methyltransferase: metE (NCTC4823_02002).

## Lysine biosynthesis, DAP dehydrogenase pathway, aspartate => lysine (module M00526, complete in this genome)
Step 1: L-Aspartate => 4-Phospho-L-aspartate. Reaction R00480 (lysC, dapG), as in step 1 of module M00017.
Step 2: 4-Phospho-L-aspartate => L-Aspartate 4-semialdehyde. Reaction R02291 (asd), as in step 2 of module M00017.
Step 3: L-Aspartate 4-semialdehyde => (2S,4S)-4-Hydroxy-2,3,4,5-tetrahydrodipicolinate. L-Aspartate 4-semialdehyde + Pyruvate <=> (2S,4S)-4-Hydroxy-2,3,4,5-tetrahydrodipicolinate + H2O (R10147, EC 4.3.3.7). Catalysed by 4-hydroxy-tetrahydrodipicolinate synthase: dapA_1 (NCTC4823_02432), dapA_2 (NCTC4823_03861).
Step 4: (2S,4S)-4-Hydroxy-2,3,4,5-tetrahydrodipicolinate => 2,3,4,5-Tetrahydrodipicolinate. 2,3,4,5-Tetrahydrodipicolinate + NAD+ + H2O <=> (2S,4S)-4-Hydroxy-2,3,4,5-tetrahydrodipicolinate + NADH + H+ (R04198, EC 1.17.1.8). Catalysed by 4-hydroxy-tetrahydrodipicolinate reductase: dapB (NCTC4823_02047). Alternatively: 2,3,4,5-Tetrahydrodipicolinate + NADP+ + H2O <=> (2S,4S)-4-Hydroxy-2,3,4,5-tetrahydrodipicolinate + NADPH + H+ (R04199, EC 1.17.1.8). Catalysed by 4-hydroxy-tetrahydrodipicolinate reductase: dapB.
Step 5: 2,3,4,5-Tetrahydrodipicolinate => L-2-Amino-6-oxoheptanedioate. L-2-Amino-6-oxoheptanedioate <=> 2,3,4,5-Tetrahydrodipicolinate + H2O (R04336). Non-enzymatic.
Step 6: L-2-Amino-6-oxoheptanedioate => meso-2,6-Diaminoheptanedioate. meso-2,6-Diaminoheptanedioate + NADP+ + H2O <=> L-2-Amino-6-oxoheptanedioate + Ammonia + NADPH + H+ (R02755, EC 1.4.1.16). Catalysed by diaminopimelate dehydrogenase: ddh (NCTC4823_02682).
Step 7: meso-2,6-Diaminoheptanedioate => L-Lysine. meso-2,6-Diaminoheptanedioate <=> L-Lysine + CO2 (R00451, EC 4.1.1.20). Catalysed by diaminopimelate decarboxylase: lysA (NCTC4823_01971).

## Shikimate pathway, phosphoenolpyruvate + erythrose-4P => chorismate (module M00022, complete in this genome)
Step 1: Phosphoenolpyruvate + D-Erythrose 4-phosphate => 2-Dehydro-3-deoxy-D-arabino-heptonate 7-phosphate. Phosphoenolpyruvate + D-Erythrose 4-phosphate + H2O <=> 2-Dehydro-3-deoxy-D-arabino-heptonate 7-phosphate + Orthophosphate (R01826, EC 2.5.1.54). Catalysed by 3-deoxy-7-phosphoheptulonate synthase / chorismate mutase: aroA (NCTC4823_02076).
Step 2: 2-Dehydro-3-deoxy-D-arabino-heptonate 7-phosphate => 3-Dehydroquinate. 2-Dehydro-3-deoxy-D-arabino-heptonate 7-phosphate <=> 3-Dehydroquinate + Orthophosphate (R03083, EC 4.2.3.4). Catalysed by 3-dehydroquinate synthase: aroB (NCTC4823_02035).
Step 3: 3-Dehydroquinate => 3-Dehydroshikimate. 3-Dehydroquinate <=> 3-Dehydroshikimate + H2O (R03084, EC 4.2.1.10). Catalysed by 3-dehydroquinate dehydratase I: aroC (NCTC4823_01879).
Step 4: 3-Dehydroshikimate => Shikimate. Shikimate + NADP+ <=> 3-Dehydroshikimate + NADPH + H+ (R02413, EC 1.1.1.25). Catalysed by shikimate dehydrogenase: aroE (NCTC4823_01764).
Step 5: Shikimate => Shikimate 3-phosphate. ATP + Shikimate <=> ADP + Shikimate 3-phosphate (R02412, EC 2.7.1.71). Catalysed by shikimate kinase: aroK (NCTC4823_01880).
Step 6: Shikimate 3-phosphate => 5-O-(1-Carboxyvinyl)-3-phosphoshikimate. Phosphoenolpyruvate + Shikimate 3-phosphate <=> Orthophosphate + 5-O-(1-Carboxyvinyl)-3-phosphoshikimate (R03460, EC 2.5.1.19). Catalysed by 3-phosphoshikimate 1-carboxyvinyltransferase: aroA1 (NCTC4823_02081).
Step 7: 5-O-(1-Carboxyvinyl)-3-phosphoshikimate => Chorismate. 5-O-(1-Carboxyvinyl)-3-phosphoshikimate <=> Chorismate + Orthophosphate (R01714, EC 4.2.3.5). Catalysed by chorismate synthase: aroF (NCTC4823_02078).

## Glycolysis, core module involving three-carbon compounds (module M00002, complete in this genome)
Step 1: Glycerone phosphate <=> D-Glyceraldehyde 3-phosphate. D-Glyceraldehyde 3-phosphate <=> Glycerone phosphate (R01015, EC 5.3.1.1). Catalysed by triosephosphate isomerase (TIM): tpiA (NCTC4823_01018).
Step 2: D-Glyceraldehyde 3-phosphate <=> 3-Phospho-D-glyceroyl phosphate. D-Glyceraldehyde 3-phosphate + Orthophosphate + NAD+ <=> 3-Phospho-D-glyceroyl phosphate + NADH + H+ (R01061, EC 1.2.1.12, 1.2.1.59). Catalysed by glyceraldehyde 3-phosphate dehydrogenase (phosphorylating): gapA (NCTC4823_01016); glyceraldehyde-3-phosphate dehydrogenase (NAD(P)+) (phosphorylating): gap (NCTC4823_01381). Alternatively: D-Glyceraldehyde 3-phosphate + Orthophosphate + NADP+ <=> 3-Phospho-D-glyceroyl phosphate + NADPH + H+ (R01063, EC 1.2.1.59). Catalysed by glyceraldehyde-3-phosphate dehydrogenase (NAD(P)+) (phosphorylating): gap.
Step 3: 3-Phospho-D-glyceroyl phosphate <=> 3-Phospho-D-glycerate. ATP + 3-Phospho-D-glycerate <=> ADP + 3-Phospho-D-glyceroyl phosphate (R01512, EC 2.7.2.3). Catalysed by phosphoglycerate kinase: pgk (NCTC4823_01017).
Step 4: 3-Phospho-D-glycerate <=> 2-Phospho-D-glycerate. 2-Phospho-D-glycerate <=> 3-Phospho-D-glycerate (R01518, EC 5.4.2.12). Catalysed by 2,3-bisphosphoglycerate-independent phosphoglycerate mutase: gpmI (NCTC4823_01019).
Step 5: 2-Phospho-D-glycerate <=> Phosphoenolpyruvate. 2-Phospho-D-glycerate <=> Phosphoenolpyruvate + H2O (R00658, EC 4.2.1.11). Catalysed by enolase 1/2/3: eno (NCTC4823_01020).
Step 6: Phosphoenolpyruvate => Pyruvate. ATP + Pyruvate <=> ADP + Phosphoenolpyruvate (R00200, EC 2.7.1.40). Catalysed by pyruvate kinase: pyk (NCTC4823_01366), pykA (NCTC4823_02230).

## Ornithine biosynthesis, glutamate => ornithine (module M00028, complete in this genome)
Step 1: L-Glutamate => N-Acetyl-L-glutamate. Acetyl-CoA + L-Glutamate <=> CoA + N-Acetyl-L-glutamate (R00259, EC 2.3.1.1). Catalysed by amino-acid N-acetyltransferase: argA (NCTC4823_03342); glutamate N-acetyltransferase / amino-acid N-acetyltransferase: oat2 (NCTC4823_03343).
Step 2: N-Acetyl-L-glutamate => N-Acetyl-L-glutamate 5-phosphate. ATP + N-Acetyl-L-glutamate <=> ADP + N-Acetyl-L-glutamate 5-phosphate (R02649, EC 2.7.2.8). Catalysed by acetylglutamate kinase: argB (NCTC4823_02182).
Step 3: N-Acetyl-L-glutamate 5-phosphate => N-Acetyl-L-glutamate 5-semialdehyde. N-Acetyl-L-glutamate 5-semialdehyde + Orthophosphate + NADP+ <=> N-Acetyl-L-glutamate 5-phosphate + NADPH + H+ (R03443, EC 1.2.1.38). Catalysed by N-acetyl-gamma-glutamyl-phosphate reductase: argC (NCTC4823_02181).
Step 4: N-Acetyl-L-glutamate 5-semialdehyde => N-Acetylornithine. N-Acetylornithine + 2-Oxoglutarate <=> N-Acetyl-L-glutamate 5-semialdehyde + L-Glutamate (R02283, EC 2.6.1.11). Catalysed by acetylornithine/N-succinyldiaminopimelate aminotransferase: argD (NCTC4823_02183).
Step 5: N-Acetylornithine => L-Ornithine. N-Acetylornithine + H2O <=> Acetate + L-Ornithine (R00669, EC 3.5.1.16). Catalysed by acetylornithine deacetylase: argE_1 (NCTC4823_00157), argE_2 (NCTC4823_00171), argE_3 (NCTC4823_00253), argE_4 (NCTC4823_00615). Alternatively: N-Acetylornithine + L-Glutamate <=> L-Ornithine + N-Acetyl-L-glutamate (R02282, EC 2.3.1.35). Catalysed by glutamate N-acetyltransferase / amino-acid N-acetyltransferase: oat2.

## Pentose phosphate pathway, non-oxidative phase, fructose-6P => ribose-5P (module M00007, complete in this genome)
Step 1: D-Fructose 6-phosphate + D-Glyceraldehyde 3-phosphate <=> D-Erythrose 4-phosphate + D-Xylulose 5-phosphate (R01067, EC 2.2.1.1). Catalysed by transketolase: tkt (NCTC4823_02343).
Step 2: D-Erythrose 4-phosphate + D-Fructose 6-phosphate <=> Sedoheptulose 7-phosphate + D-Glyceraldehyde 3-phosphate. Sedoheptulose 7-phosphate + D-Glyceraldehyde 3-phosphate <=> D-Erythrose 4-phosphate + D-Fructose 6-phosphate (R08575, EC 2.2.1.2). Catalysed by transaldolase: tal (NCTC4823_00430).
Step 3: Sedoheptulose 7-phosphate + D-Glyceraldehyde 3-phosphate <=> D-Ribose 5-phosphate + D-Xylulose 5-phosphate (R01641, EC 2.2.1.1). Catalysed by transketolase: tkt.
Step 4: D-Xylulose 5-phosphate <=> D-Ribulose 5-phosphate. D-Ribulose 5-phosphate <=> D-Xylulose 5-phosphate (R01529, EC 5.1.3.1). Catalysed by ribulose-phosphate 3-epimerase: rpe (NCTC4823_02524).
Step 5: D-Ribulose 5-phosphate <=> D-Ribose 5-phosphate. D-Ribose 5-phosphate <=> D-Ribulose 5-phosphate (R01056, EC 5.3.1.6). Catalysed by ribose 5-phosphate isomerase B: rpiB (NCTC4823_00446).

## Formaldehyde assimilation, ribulose monophosphate pathway (module M00345, complete in this genome)
Step 1: D-Ribulose 5-phosphate + Formaldehyde <=> D-arabino-Hex-3-ulose 6-phosphate (R05338, EC 4.1.2.43). Catalysed by 3-hexulose-6-phosphate synthase: hxlA_1 (NCTC4823_01217), hxlA_2 (NCTC4823_03793).
Step 2: D-arabino-Hex-3-ulose 6-phosphate <=> D-Fructose 6-phosphate (R05339, EC 5.3.1.27). Catalysed by 6-phospho-3-hexuloisomerase: hxlB_1 (NCTC4823_01218), hxlB_2 (NCTC4823_03792).
Step 3: D-Fructose 6-phosphate <=> D-Fructose 1,6-bisphosphate. ATP + D-Fructose 6-phosphate <=> ADP + D-Fructose 1,6-bisphosphate (R00756, EC 2.7.1.11). Catalysed by 6-phosphofructokinase 1: pfkA (NCTC4823_01365).
Step 4: D-Fructose 1,6-bisphosphate <=> D-Glyceraldehyde 3-phosphate. D-Fructose 1,6-bisphosphate <=> Glycerone phosphate + D-Glyceraldehyde 3-phosphate (R01068, EC 4.1.2.13). Catalysed by fructose-bisphosphate aldolase, class II: fbaA (NCTC4823_00429).

## Citrate cycle, first carbon oxidation, oxaloacetate => 2-oxoglutarate (module M00010, complete in this genome)
Step 1: Oxaloacetate + Acetyl-CoA => Citrate. Citrate + CoA <=> Acetyl-CoA + H2O + Oxaloacetate (R00351, EC 2.3.3.5). Catalysed by 2-methylcitrate synthase: citZ (NCTC4823_01370).
Step 2: Citrate => Isocitrate. Citrate <=> cis-Aconitate + H2O (R01325, EC 4.2.1.3). Catalysed by aconitate hydratase A / 2-methylisocitrate dehydratase: leuC_2 (NCTC4823_01696), citB (NCTC4823_02166). Then: Isocitrate <=> cis-Aconitate + H2O (R01900, EC 4.2.1.3). Catalysed by aconitate hydratase A / 2-methylisocitrate dehydratase: leuC_2, citB. Alternatively: Citrate <=> Isocitrate (R01324, EC 4.2.1.3). Catalysed by aconitate hydratase A / 2-methylisocitrate dehydratase: leuC_2, citB.
Step 3: Isocitrate => 2-Oxoglutarate. Isocitrate + NADP+ <=> Oxalosuccinate + NADPH + H+ (R01899, EC 1.1.1.42). Catalysed by isocitrate dehydrogenase: icd (NCTC4823_01371). Then: Oxalosuccinate <=> 2-Oxoglutarate + CO2 (R00268, EC 1.1.1.42). Catalysed by isocitrate dehydrogenase: icd. Alternatively: Isocitrate + NADP+ <=> 2-Oxoglutarate + CO2 + NADPH + H+ (R00267, EC 1.1.1.42). Catalysed by isocitrate dehydrogenase: icd.

## Proline biosynthesis, glutamate => proline (module M00015, complete in this genome)
Step 1: L-Glutamate => L-Glutamyl 5-phosphate. ATP + L-Glutamate <=> ADP + L-Glutamyl 5-phosphate (R00239, EC 2.7.2.11). Catalysed by glutamate 5-kinase: proB (NCTC4823_02242).
Step 2: L-Glutamyl 5-phosphate => L-Glutamate 5-semialdehyde. L-Glutamate 5-semialdehyde + Orthophosphate + NADP+ <=> L-Glutamyl 5-phosphate + NADPH + H+ (R03313, EC 1.2.1.41). Catalysed by glutamate-5-semialdehyde dehydrogenase: proA (NCTC4823_02241).
Step 3: L-Glutamate 5-semialdehyde => (S)-1-Pyrroline-5-carboxylate. L-Glutamate 5-semialdehyde <=> (S)-1-Pyrroline-5-carboxylate + H2O (R03314). Non-enzymatic.
Step 4: (S)-1-Pyrroline-5-carboxylate => L-Proline. L-Proline + NADP+ <=> (S)-1-Pyrroline-5-carboxylate + NADPH + H+ (R01251, EC 1.5.1.2). Catalysed by pyrroline-5-carboxylate reductase: proC (NCTC4823_01930).

## Arginine biosynthesis, ornithine => arginine (module M00844, complete in this genome)
Step 1: Carbamoyl phosphate + L-Ornithine => L-Citrulline. Carbamoyl phosphate + L-Ornithine <=> Orthophosphate + L-Citrulline (R01398, EC 2.1.3.3). Catalysed by ornithine carbamoyltransferase: argF (NCTC4823_02186).
Step 2: L-Citrulline + L-Aspartate => N-(L-Arginino)succinate. ATP + L-Citrulline + L-Aspartate <=> AMP + Diphosphate + N-(L-Arginino)succinate (R01954, EC 6.3.4.5). Catalysed by argininosuccinate synthase: argG (NCTC4823_01325).
Step 3: N-(L-Arginino)succinate => L-Arginine + Fumarate. N-(L-Arginino)succinate <=> Fumarate + L-Arginine (R01086, EC 4.3.2.1). Catalysed by argininosuccinate lyase: argH_1 (NCTC4823_01326), argH_2 (NCTC4823_01559).

## Cysteine biosynthesis, serine => cysteine (module M00021, complete in this genome)
Step 1: L-Serine => O-Acetyl-L-serine. L-Serine + Acetyl-CoA <=> O-Acetyl-L-serine + CoA (R00586, EC 2.3.1.30). Catalysed by serine O-acetyltransferase: cysE (NCTC4823_04118).
Step 2: O-Acetyl-L-serine + Hydrogen sulfide => L-Cysteine. O-Acetyl-L-serine + Hydrogen sulfide <=> L-Cysteine + Acetate (R00897, EC 2.5.1.47). Catalysed by cysteine synthase: ytkP (NCTC4823_02267), cysK (NCTC4823_04139).

## Lysine biosynthesis, succinyl-DAP pathway, aspartate => lysine (module M00016, partly present)
Step 1: L-Aspartate => 4-Phospho-L-aspartate. Reaction R00480 (lysC, dapG), as in step 1 of module M00017.
Step 2: 4-Phospho-L-aspartate => L-Aspartate 4-semialdehyde. Reaction R02291 (asd), as in step 2 of module M00017.
Step 3: L-Aspartate 4-semialdehyde => (2S,4S)-4-Hydroxy-2,3,4,5-tetrahydrodipicolinate. Reaction R10147 (dapA_1, dapA_2), as in step 3 of module M00526.
Step 4: (2S,4S)-4-Hydroxy-2,3,4,5-tetrahydrodipicolinate => 2,3,4,5-Tetrahydrodipicolinate. Reaction R04198 (dapB), as in step 4 of module M00526. Alternatively: Reaction R04199 (dapB), as in step 4 of module M00526.
Step 5: 2,3,4,5-Tetrahydrodipicolinate => N-Succinyl-2-L-amino-6-oxoheptanedioate. Reaction R04365. No gene is listed for this step.
Step 6: N-Succinyl-2-L-amino-6-oxoheptanedioate => N-Succinyl-LL-2,6-diaminoheptanedioate. N-Succinyl-LL-2,6-diaminoheptanedioate + 2-Oxoglutarate <=> N-Succinyl-2-L-amino-6-oxoheptanedioate + L-Glutamate (R04475, EC 2.6.1.17). Catalysed by acetylornithine/N-succinyldiaminopimelate aminotransferase: argD.
Step 7: N-Succinyl-LL-2,6-diaminoheptanedioate => LL-2,6-Diaminoheptanedioate. N-Succinyl-LL-2,6-diaminoheptanedioate + H2O <=> Succinate + LL-2,6-Diaminoheptanedioate (R02734, EC 3.5.1.18). Catalysed by succinyl-diaminopimelate desuccinylase: dapE_1 (NCTC4823_01194), NCTC4823_01254.
Step 8: LL-2,6-Diaminoheptanedioate => meso-2,6-Diaminoheptanedioate. Reaction R02735. No gene is listed for this step.
Step 9: meso-2,6-Diaminoheptanedioate => L-Lysine. Reaction R00451 (lysA), as in step 7 of module M00526.

## Histidine biosynthesis, PRPP => histidine (module M00026, partly present)
Step 1: 5-Phospho-alpha-D-ribose 1-diphosphate => 1-(5-Phospho-D-ribosyl)-ATP. 1-(5-Phospho-D-ribosyl)-ATP + Diphosphate <=> ATP + 5-Phospho-alpha-D-ribose 1-diphosphate (R01071, EC 2.4.2.17). Catalysed by ATP phosphoribosyltransferase: hisG (NCTC4823_03063); ATP phosphoribosyltransferase regulatory subunit: hisZ (NCTC4823_03064).
Step 2: 1-(5-Phospho-D-ribosyl)-ATP => Phosphoribosyl-AMP. 1-(5-Phospho-D-ribosyl)-ATP + H2O <=> Phosphoribosyl-AMP + Diphosphate (R04035, EC 3.6.1.31). Catalysed by phosphoribosyl-AMP cyclohydrolase / phosphoribosyl-ATP pyrophosphohydrolase: hisE (NCTC4823_03057).
Step 3: Phosphoribosyl-AMP => 5-(5-Phospho-D-ribosylaminoformimino)-1-(5-phosphoribosyl)-imidazole-4-carboxamide. Phosphoribosyl-AMP + H2O <=> 5-(5-Phospho-D-ribosylaminoformimino)-1-(5-phosphoribosyl)-imidazole-4-carboxamide (R04037, EC 3.5.4.19). Catalysed by phosphoribosyl-AMP cyclohydrolase / phosphoribosyl-ATP pyrophosphohydrolase: hisE.
Step 4: 5-(5-Phospho-D-ribosylaminoformimino)-1-(5-phosphoribosyl)-imidazole-4-carboxamide <=> N-(5'-Phospho-D-1'-ribulosylformimino)-5-amino-1-(5''-phospho-D-ribosyl)-4-imidazolecarboxamide (R04640, EC 5.3.1.16). Catalysed by phosphoribosylformimino-5-aminoimidazole carboxamide ribotide isomerase: hisA (NCTC4823_03059).
Step 5: N-(5'-Phospho-D-1'-ribulosylformimino)-5-amino-1-(5''-phospho-D-ribosyl)-4-imidazolecarboxamide => D-erythro-1-(Imidazol-4-yl)glycerol 3-phosphate. N-(5'-Phospho-D-1'-ribulosylformimino)-5-amino-1-(5''-phospho-D-ribosyl)-4-imidazolecarboxamide + L-Glutamine <=> D-erythro-1-(Imidazol-4-yl)glycerol 3-phosphate + 1-(5'-Phosphoribosyl)-5-amino-4-imidazolecarboxamide + L-Glutamate (R04558, EC 4.3.2.10). Catalysed by imidazole glycerol-phosphate synthase subunit HisF: hisF (NCTC4823_03058).
Step 6: D-erythro-1-(Imidazol-4-yl)glycerol 3-phosphate => 3-(Imidazol-4-yl)-2-oxopropyl phosphate. D-erythro-1-(Imidazol-4-yl)glycerol 3-phosphate <=> 3-(Imidazol-4-yl)-2-oxopropyl phosphate + H2O (R03457, EC 4.2.1.19). Catalysed by imidazoleglycerol-phosphate dehydratase: hisB (NCTC4823_03060).
Step 7: 3-(Imidazol-4-yl)-2-oxopropyl phosphate => L-Histidinol phosphate. L-Histidinol phosphate + 2-Oxoglutarate <=> 3-(Imidazol-4-yl)-2-oxopropyl phosphate + L-Glutamate (R03243, EC 2.6.1.9). Catalysed by histidinol-phosphate aminotransferase: hisC (NCTC4823_02079), hisC2_1 (NCTC4823_03061), hisC2_2 (NCTC4823_03807).
Step 8: L-Histidinol phosphate => L-Histidinol. Reaction R03013. No gene is listed for this step.
Step 9: L-Histidinol => L-Histidinal. L-Histidinol + NAD+ <=> L-Histidinal + NADH + H+ (R03012, EC 1.1.1.23). Catalysed by histidinol dehydrogenase: hisD (NCTC4823_03062).
Step 10: L-Histidinal => L-Histidine. L-Histidinal + H2O + NAD+ <=> L-Histidine + NADH + H+ (R01163, EC 1.1.1.23). Catalysed by histidinol dehydrogenase: hisD.

## Tryptophan biosynthesis, chorismate => tryptophan (module M00023, partly present)
Step 1: Chorismate => Anthranilate. Chorismate + Ammonia <=> Anthranilate + Pyruvate + H2O (R00985, EC 4.1.3.27). Catalysed by anthranilate synthase component I: trpE (NCTC4823_03779). Alternatively: Chorismate + L-Glutamine <=> Anthranilate + Pyruvate + L-Glutamate (R00986, EC 4.1.3.27). Catalysed by anthranilate synthase component I: trpE.
Step 2: Anthranilate => N-(5-Phospho-D-ribosyl)anthranilate. N-(5-Phospho-D-ribosyl)anthranilate + Diphosphate <=> Anthranilate + 5-Phospho-alpha-D-ribose 1-diphosphate (R01073, EC 2.4.2.18). Catalysed by anthranilate phosphoribosyltransferase: trpD (NCTC4823_00877).
Step 3: N-(5-Phospho-D-ribosyl)anthranilate <=> 1-(2-Carboxyphenylamino)-1-deoxy-D-ribulose 5-phosphate (R03509, EC 5.3.1.24). Catalysed by phosphoribosylanthranilate isomerase: trpF (NCTC4823_00879).
Step 4: 1-(2-Carboxyphenylamino)-1-deoxy-D-ribulose 5-phosphate => Indoleglycerol phosphate. 1-(2-Carboxyphenylamino)-1-deoxy-D-ribulose 5-phosphate <=> Indoleglycerol phosphate + CO2 + H2O (R03508, EC 4.1.1.48). Catalysed by indole-3-glycerol phosphate synthase: trp1 (NCTC4823_00878).
Step 5: Indoleglycerol phosphate => L-Tryptophan. L-Serine + Indoleglycerol phosphate <=> L-Tryptophan + D-Glyceraldehyde 3-phosphate + H2O (R02722, EC 4.2.1.20). Catalysed by tryptophan synthase alpha chain: trpA (NCTC4823_00881); tryptophan synthase beta chain: trpB_1 (NCTC4823_00090), trpB_2 (NCTC4823_00880).

## Cysteine biosynthesis, methionine => cysteine (module M00609, partly present)
Step 1: L-Methionine => S-Adenosyl-L-methionine. Orthophosphate + Diphosphate + S-Adenosyl-L-methionine <=> ATP + L-Methionine + H2O (R00177, EC 2.5.1.6). Catalysed by S-adenosylmethionine synthetase: metK (NCTC4823_01232).
Step 2: S-Adenosyl-L-methionine <=> S-Adenosyl-L-homocysteine (R10404, EC 2.1.1.-). Catalysed by putative AdoMet-dependent methyltransferase: NCTC4823_04180.
Step 3: S-Adenosyl-L-homocysteine => S-Ribosyl-L-homocysteine. S-Adenosyl-L-homocysteine + H2O <=> S-Ribosyl-L-homocysteine + Adenine (R00194, EC 3.2.2.9). Catalysed by adenosylhomocysteine nucleosidase: mtnN (NCTC4823_01756).
Step 4: S-Ribosyl-L-homocysteine => L-Homocysteine. S-Ribosyl-L-homocysteine <=> (S)-4,5-Dihydroxypentane-2,3-dione + L-Homocysteine (R01291, EC 4.4.1.21). Catalysed by S-ribosylhomocysteine lyase: luxS (NCTC4823_04179).
Step 5: L-Homocysteine => L-Cystathionine. Reaction R10305. No gene is listed for this step.
Step 6: L-Cystathionine => L-Cysteine. Reaction R01001. No gene is listed for this step.

## Phenylalanine biosynthesis, chorismate => phenylpyruvate => phenylalanine (module M00024, partly present)
Step 1: Chorismate <=> Prephenate (R01715, EC 5.4.99.5). Catalysed by chorismate mutase: pheB (NCTC4823_01522); 3-deoxy-7-phosphoheptulonate synthase / chorismate mutase: aroA.
Step 2: Prephenate => Phenylpyruvate. Prephenate <=> Phenylpyruvate + H2O + CO2 (R01373, EC 4.2.1.51, 4.2.1.91). Catalysed by cyclohexadienyl dehydratase: tcyA (NCTC4823_02427); prephenate dehydratase: pheA (NCTC4823_03783).
Step 3: Phenylpyruvate => L-Phenylalanine. L-Phenylalanine + 2-Oxoglutarate <=> Phenylpyruvate + L-Glutamate (R00694, EC 2.6.1.1, 2.6.1.9). Catalysed by aspartate aminotransferase: aspB_2 (NCTC4823_02057); histidinol-phosphate aminotransferase: hisC, hisC2_1, hisC2_2.

## Tyrosine biosynthesis, chorismate => HPP => tyrosine (module M00025, partly present)
Step 1: Chorismate => Prephenate. Reaction R01715 (pheB, aroA), as in step 1 of module M00024.
Step 2: Prephenate => 3-(4-Hydroxyphenyl)pyruvate. Prephenate + NAD+ <=> 3-(4-Hydroxyphenyl)pyruvate + CO2 + NADH + H+ (R01728, EC 1.3.1.12). Catalysed by prephenate dehydrogenase: tyrA (NCTC4823_02080).
Step 3: 3-(4-Hydroxyphenyl)pyruvate => L-Tyrosine. L-Tyrosine + 2-Oxoglutarate <=> 3-(4-Hydroxyphenyl)pyruvate + L-Glutamate (R00734, EC 2.6.1.1, 2.6.1.9). Catalysed by aspartate aminotransferase: aspB_2; histidinol-phosphate aminotransferase: hisC, hisC2_1, hisC2_2.

## Isoleucine biosynthesis, pyruvate => 2-oxobutanoate (module M00535, partly present)
Step 1: Pyruvate => (R)-2-Methylmalate. Reaction R07399. No gene is listed for this step.
Step 2: (R)-2-Methylmalate => 2-Methylmaleate. (R)-2-Methylmalate <=> 2-Methylmaleate + H2O (R03896, EC 4.2.1.35). Catalysed by 3-isopropylmalate/(R)-2-methylmalate dehydratase large subunit: leuC_1 (NCTC4823_00497); 3-isopropylmalate/(R)-2-methylmalate dehydratase small subunit: leuD (NCTC4823_00498).
Step 3: 2-Methylmaleate => D-erythro-3-Methylmalate. 2-Methylmaleate + H2O <=> D-erythro-3-Methylmalate (R03898, EC 4.2.1.35). Catalysed by 3-isopropylmalate/(R)-2-methylmalate dehydratase large subunit: leuC_1; 3-isopropylmalate/(R)-2-methylmalate dehydratase small subunit: leuD.
Step 4: D-erythro-3-Methylmalate => 2-Oxobutanoate. 2-Oxobutanoate + CO2 + NADH + H+ <=> D-erythro-3-Methylmalate + NAD+ (R00994, EC 1.1.1.85). Catalysed by 3-isopropylmalate dehydrogenase: leuB (NCTC4823_00496).

## Serine biosynthesis, glycerate-3P => serine (module M00020, partly present)
Step 1: 3-Phospho-D-glycerate <=> 3-Phosphonooxypyruvate. 3-Phospho-D-glycerate + NAD+ <=> 3-Phosphonooxypyruvate + NADH + H+ (R01513, EC 1.1.1.95). Catalysed by D-3-phosphoglycerate dehydrogenase / 2-oxoglutarate reductase: serA_1 (NCTC4823_00835), serA_2 (NCTC4823_03098), hprA (NCTC4823_03806).
Step 2: 3-Phosphonooxypyruvate <=> O-Phospho-L-serine. Reaction R04173. No gene is listed for this step.
Step 3: O-Phospho-L-serine => L-Serine. O-Phospho-L-serine + H2O <=> L-Serine + Orthophosphate (R00582, EC 3.1.3.3). Catalysed by phosphoserine phosphatase: yfnB_1 (NCTC4823_00082).

## Further reactions
  N-Acetyl-L-2-amino-6-oxopimelate => N6-Acetyl-LL-2,6-diaminoheptanedioate. N6-Acetyl-LL-2,6-diaminoheptanedioate + 2-Oxoglutarate <=> N-Acetyl-L-2-amino-6-oxopimelate + L-Glutamate (R04467, EC 2.6.1.-). Catalysed by aminotransferase: patA_1 (NCTC4823_00244), patA_2 (NCTC4823_00845).
  N-Acetyl-L-citrulline => L-Citrulline. N-Acetyl-L-citrulline + H2O <=> Acetate + L-Citrulline (R09107, EC 3.5.1.16). Catalysed by acetylornithine deacetylase: argE_1, argE_2, argE_3, argE_4.
  L-Threonine => 2-Oxobutanoate. L-Threonine <=> 2-Oxobutanoate + Ammonia (R00996, EC 4.3.1.19). Catalysed by threonine dehydratase: ilvA_1 (NCTC4823_00536), tdcB (NCTC4823_02195), eutB (NCTC4823_03394), psdht (NCTC4823_03547).
  L-Arginine => L-Ornithine + Urea. L-Arginine + H2O <=> L-Ornithine + Urea (R00551, EC 3.5.3.1). Catalysed by arginase: argI (NCTC4823_04009).
  O-Phospho-L-homoserine => L-Threonine. O-Phospho-L-homoserine + H2O <=> L-Threonine + Orthophosphate (R01466, EC 4.2.3.1). Catalysed by threonine synthase: thrC_1 (NCTC4823_00335), thrC_2 (NCTC4823_03079).
  L-Arogenate => L-Phenylalanine. L-Arogenate <=> L-Phenylalanine + H2O + CO2 (R00691, EC 4.2.1.51, 4.2.1.91). Catalysed by cyclohexadienyl dehydratase: tcyA; prephenate dehydratase: pheA.
  D-Ribose 5-phosphate => 5-Phospho-alpha-D-ribose 1-diphosphate. ATP + D-Ribose 5-phosphate <=> AMP + 5-Phospho-alpha-D-ribose 1-diphosphate (R01049, EC 2.7.6.1). Catalysed by ribose-phosphate pyrophosphokinase: prs (NCTC4823_04163).
  L-Aspartate 4-semialdehyde => L-2,4-Diaminobutanoate. L-Glutamate + L-Aspartate 4-semialdehyde <=> 2-Oxoglutarate + L-2,4-Diaminobutanoate (R06977, EC 2.6.1.76). Catalysed by diaminobutyrate-2-oxoglutarate transaminase: ectB (NCTC4823_00262).
  Pyruvate => Oxaloacetate. ATP + Pyruvate + HCO3- <=> ADP + Orthophosphate + Oxaloacetate (R00344, EC 6.4.1.1). Catalysed by pyruvate carboxylase: pycA_1 (NCTC4823_00796), pycA_3 (NCTC4823_02618); pyruvate carboxylase subunit B: pycA_2 (NCTC4823_02617).
  3-Methyl-2-oxobutanoic acid => alpha-Isopropylmalate. alpha-Isopropylmalate + CoA <=> Acetyl-CoA + 3-Methyl-2-oxobutanoic acid + H2O (R01213, EC 2.3.3.13). Catalysed by 2-isopropylmalate synthase: leuA_1 (NCTC4823_00495), leuA_2 (NCTC4823_01648).
  alpha-Isopropylmalate => (2R,3S)-3-Isopropylmalate. (2R,3S)-3-Isopropylmalate <=> alpha-Isopropylmalate (R10170, EC 4.2.1.33). Catalysed by 3-isopropylmalate/(R)-2-methylmalate dehydratase large subunit: leuC_1; 3-isopropylmalate/(R)-2-methylmalate dehydratase small subunit: leuD.
  (2R,3S)-3-Isopropylmalate => 4-Methyl-2-oxopentanoate. (2R,3S)-3-Isopropylmalate + NAD+ <=> 4-Methyl-2-oxopentanoate + CO2 + NADH + H+ (R10052, EC 1.1.1.85). Catalysed by 3-isopropylmalate dehydrogenase: leuB.
  L-Aspartate <=> Oxaloacetate. L-Aspartate + 2-Oxoglutarate <=> Oxaloacetate + L-Glutamate (R00355, EC 2.6.1.1). Catalysed by aspartate aminotransferase: aspB_2.
  L-Aspartate => L-Asparagine. ATP + L-Aspartate + L-Glutamine + H2O <=> AMP + Diphosphate + L-Asparagine + L-Glutamate (R00578, EC 6.3.5.4). Catalysed by asparagine synthase (glutamine-hydrolysing): asnB (NCTC4823_01233), asnO_1 (NCTC4823_03199), asnO_2 (NCTC4823_03201).
  L-Glutamate => L-Glutamine. ATP + L-Glutamate + Ammonia <=> ADP + Orthophosphate + L-Glutamine (R00253, EC 6.3.1.2). Catalysed by glutamine synthetase: glnA_1 (NCTC4823_00581), glnA_2 (NCTC4823_02377).
  L-Threonine <=> Glycine. L-Threonine <=> Glycine + Acetaldehyde (R00751, EC 4.1.2.48). Catalysed by threonine aldolase: ltaA (NCTC4823_03532).
  Glycine <=> L-Serine. 5,10-Methylenetetrahydrofolate + Glycine + H2O <=> Tetrahydrofolate + L-Serine (R00945, EC 2.1.2.1). Catalysed by glycine hydroxymethyltransferase: glyA_1 (NCTC4823_00448), glyA_2 (NCTC4823_01225).
  L-Serine => Pyruvate. L-Serine <=> Pyruvate + Ammonia (R00220, EC 4.3.1.17, 4.3.1.19). Catalysed by L-serine dehydratase: sdhB (NCTC4823_01226), sdaA (NCTC4823_01227); threonine dehydratase: ilvA_1, tdcB, eutB, psdht.
  (S)-1-Pyrroline-5-carboxylate => L-Proline. L-Proline + NAD+ <=> (S)-1-Pyrroline-5-carboxylate + NADH + H+ (R01248, EC 1.5.1.2). Catalysed by pyrroline-5-carboxylate reductase: proC.
  O-Phospho-L-serine => L-Cysteine. O-Phospho-L-serine + Hydrogen sulfide <=> L-Cysteine + Orthophosphate (R07274, EC 2.5.1.47). Catalysed by cysteine synthase: ytkP, cysK.
  L-Histidinol => L-Histidine. L-Histidinol + 2 NAD+ + H2O <=> L-Histidine + 2 NADH + 2 H+ (R01158, EC 1.1.1.23). Catalysed by histidinol dehydrogenase: hisD.
  L-Leucine <=> 4-Methyl-2-oxopentanoate. L-Leucine + 2-Oxoglutarate <=> 4-Methyl-2-oxopentanoate + L-Glutamate (R01090, EC 2.6.1.42). Catalysed by branched-chain amino acid aminotransferase: ilvE, ilvK.

## Modules complete in this genome
  Lysine biosynthesis, DAP dehydrogenase pathway, aspartate => lysine (M00526)
  Valine/isoleucine biosynthesis, pyruvate => valine / 2-oxobutanoate => isoleucine (M00019)
  Cysteine biosynthesis, serine => cysteine (M00021)
  Shikimate pathway, phosphoenolpyruvate + erythrose-4P => chorismate (M00022)
  Ornithine biosynthesis, glutamate => ornithine (M00028)
  Ectoine biosynthesis, aspartate => ectoine (M00033)
  Formaldehyde assimilation, ribulose monophosphate pathway (M00345)
  Citrate cycle, first carbon oxidation, oxaloacetate => 2-oxoglutarate (M00010)
  Glycolysis, core module involving three-carbon compounds (M00002)
  PRPP biosynthesis, ribose-5P => PRPP (M00005)
  Pentose phosphate pathway, non-oxidative phase, fructose-6P => ribose-5P (M00007)
  Proline biosynthesis, glutamate => proline (M00015)
  Methionine biosynthesis, aspartate => homoserine => methionine (M00017)
  Threonine biosynthesis, aspartate => homoserine => threonine (M00018)
  Isoleucine biosynthesis, threonine => 2-oxobutanoate => isoleucine (M00570)
  Leucine biosynthesis, 2-oxoisovalerate => 2-oxoisocaproate (M00432)
  Arginine biosynthesis, ornithine => arginine (M00844)
